A KEGG organism pathway
Organism: Capnocytophaga sp. H2931 (Prokaryotes > Bacteria > Bacteroidota > Capnocytophaga)
Projected from a reference pathway through KEGG orthologs, so not all of it need apply to this organism.

Reactions
- (S)-3-Hydroxyhexadecanoyl-CoA <=> 3-Oxopalmitoyl-CoA. (S)-3-Hydroxyhexadecanoyl-CoA + NAD+ <=> 3-Oxopalmitoyl-CoA + NADH + H+ (R04737, EC 1.1.1.35). Catalysed by 3-hydroxyacyl-CoA dehydrogenase: CGC52_01970.
- 3-Oxopalmitoyl-CoA <=> Tetradecanoyl-CoA + Acetyl-CoA. Tetradecanoyl-CoA + Acetyl-CoA <=> CoA + 3-Oxopalmitoyl-CoA (R03991, EC 2.3.1.16). Catalysed by acetyl-CoA acyltransferase: CGC52_01195.
- (S)-3-Hydroxytetradecanoyl-CoA <=> 3-Oxotetradecanoyl-CoA. (S)-3-Hydroxytetradecanoyl-CoA + NAD+ <=> 3-Oxotetradecanoyl-CoA + NADH (R04739, EC 1.1.1.35). Catalysed by 3-hydroxyacyl-CoA dehydrogenase: CGC52_01970.
- 3-Oxotetradecanoyl-CoA <=> Lauroyl-CoA + Acetyl-CoA. Lauroyl-CoA + Acetyl-CoA <=> CoA + 3-Oxotetradecanoyl-CoA (R03858, EC 2.3.1.16). Catalysed by acetyl-CoA acyltransferase: CGC52_01195.
- (S)-3-Hydroxydodecanoyl-CoA <=> 3-Oxododecanoyl-CoA. (S)-3-Hydroxydodecanoyl-CoA + NAD+ <=> 3-Oxododecanoyl-CoA + NADH + H+ (R04741, EC 1.1.1.35). Catalysed by 3-hydroxyacyl-CoA dehydrogenase: CGC52_01970.
- 3-Oxododecanoyl-CoA <=> Decanoyl-CoA + Acetyl-CoA. Decanoyl-CoA + Acetyl-CoA <=> CoA + 3-Oxododecanoyl-CoA (R04742, EC 2.3.1.16). Catalysed by acetyl-CoA acyltransferase: CGC52_01195.
- (S)-Hydroxydecanoyl-CoA <=> 3-Oxodecanoyl-CoA. (S)-Hydroxydecanoyl-CoA + NAD+ <=> 3-Oxodecanoyl-CoA + NADH + H+ (R04743, EC 1.1.1.35). Catalysed by 3-hydroxyacyl-CoA dehydrogenase: CGC52_01970.
- 3-Oxodecanoyl-CoA <=> Octanoyl-CoA + Acetyl-CoA. Octanoyl-CoA + Acetyl-CoA <=> CoA + 3-Oxodecanoyl-CoA (R03778, EC 2.3.1.16). Catalysed by acetyl-CoA acyltransferase: CGC52_01195.
- (S)-3-Hydroxyoctanoyl-CoA <=> 3-Oxooctanoyl-CoA. (S)-3-Hydroxyoctanoyl-CoA + NAD+ <=> 3-Oxooctanoyl-CoA + NADH + H+ (R04745, EC 1.1.1.35). Catalysed by 3-hydroxyacyl-CoA dehydrogenase: CGC52_01970.
- 3-Oxooctanoyl-CoA <=> Hexanoyl-CoA + Acetyl-CoA. Hexanoyl-CoA + Acetyl-CoA <=> CoA + 3-Oxooctanoyl-CoA (R04747, EC 2.3.1.16). Catalysed by acetyl-CoA acyltransferase: CGC52_01195.
- (S)-Hydroxyhexanoyl-CoA <=> 3-Oxohexanoyl-CoA. (S)-Hydroxyhexanoyl-CoA + NAD+ <=> 3-Oxohexanoyl-CoA + NADH + H+ (R04748, EC 1.1.1.35). Catalysed by 3-hydroxyacyl-CoA dehydrogenase: CGC52_01970.
- 3-Oxohexanoyl-CoA <=> Butanoyl-CoA + Acetyl-CoA. Acetyl-CoA + Butanoyl-CoA <=> CoA + 3-Oxohexanoyl-CoA (R01177, EC 2.3.1.16). Catalysed by acetyl-CoA acyltransferase: CGC52_01195.
- (S)-3-Hydroxybutanoyl-CoA <=> Acetoacetyl-CoA. (S)-3-Hydroxybutanoyl-CoA + NAD+ <=> Acetoacetyl-CoA + NADH + H+ (R01975, EC 1.1.1.35). Catalysed by 3-hydroxyacyl-CoA dehydrogenase: CGC52_01970.
- Acetoacetyl-CoA <=> Acetyl-CoA. 2 Acetyl-CoA <=> CoA + Acetoacetyl-CoA (R00238, EC 2.3.1.16). Catalysed by acetyl-CoA acyltransferase: CGC52_01195.
- Hexadecanoic acid <=> Palmitoyl-CoA. ATP + Hexadecanoic acid + CoA <=> AMP + Palmitoyl-CoA + Diphosphate (R01280, EC 6.2.1.3). Catalysed by long-chain-fatty-acid---CoA ligase: CGC52_01205, CGC52_10875.

Name of this pathway: Fatty acid degradation - Capnocytophaga sp. H2931
KEGG pathway capq00071
Class: Metabolism > Lipid metabolism

Modules complete in this genome
- beta-Oxidation, acyl-CoA synthesis (M00086)
